1048264.3 (emmamglass/PATHGENN): Reactions with no subsystem
Organism: Streptococcus pyogenes HKU QMH11M0907901
38 reactions and 72 genes.
Identifiers like fer:FNB15_04195 are KEGG genes, often of other species, which seem to stand in for this genome's matching genes.

1. ATP:adenylylsulfate 3'-phosphotransferase (rxn03372_c), EC 2.7.1.25
   Adenylylselenate + ATP <=> 3'-Phosphoadenylylselenate + ADP + H+  (cytosol)
   Genes: fer:FNB15_04195 or bvl:BF3285c1_0489 or gur:Gura_3828 or rpe:RPE_1761 or rpd:RPD_1153

2. Dihydrolipoamide Dehydrogenase (rxn38078_c), EC 1.8.1.4
   Dihydrolipoamide + NAD <=> Lipoamide + NADH + H+  (cytosol)
   Genes: spg:SpyM3_0664

3. PYRUVATEDECARB-RXN (rxn38276_c), EC 1.2.4.1
   Pyruvate + H+ + Lipoamide => S-Acetyldihydrolipoamide + CO2  (cytosol)
   Genes: spz:M5005_Spy0752 or spm:spyM18_1009

4. 3-Methyl-2-Oxobutanoate:Lipoamide Oxidoreductase(Decarboxylating And Acceptor-2-Methylpropanoylating) (rxn30541_c), EC 1.2.4.4
   H+ + 3-Methyl-2-oxobutanoate + Lipoamide => S-(2-Methylpropionyl)-dihydrolipoamide + CO2  (cytosol)
   Genes: phm:PSMK_10410

5. 2-oxoisovalerate dehydrogenase, putative / 3-methyl-2-oxobutanoate dehydrogenase, putative / branched-chain alpha-keto acid dehydrogenase E1 alpha subunit, putative (rxn31250_c), EC 1.2.4.4
   2-Oxo-3-methylvalerate + H+ + Lipoamide <=> S-(2-Methylbutanoyl)-dihydrolipoamide + CO2  (cytosol)
   Genes: phm:PSMK_10410

6. precorrin-6Y C5,15-methyltransferase (decarboxylating) (rxn04051_c), EC 2.1.1.132
   2 S-Adenosyl-L-methionine + Cobalt-precorrin 6B <=> Cobalt-precorrin 8 + 2 S-Adenosyl-homocysteine + CO2 + H+  (cytosol)
   Genes: ful:C4N20_15065 or mfe:Mefer_0878 or eav:EH197_13965

7. Udp Glucose Nad 6 Oxidoreductase (rxn31394_c)
   UDP-glucose + H2O + NAD => UDPglucuronate + NADH + 4 H+  (cytosol)
   Genes: spj:MGAS2096_Spy1883 or sph:MGAS10270_Spy0450 or sst:SSUST3_0748

8. N-Acetylmuramoyl-Ala amidohydrolase (rxn02875_c), EC 3.5.1.28
   N-Acetylmuramoyl-Ala + H2O <=> N-Acetyl-D-muramoate + L-Alanine  (cytosol)
   Genes: cdj:BFC22_03470 or strn:SNAG_0077 or aoe:Clos_2439 or stk:STP_1257 or roc:HF520_02550 or ciu:G4D55_17695 or aur:HMPREF9243_1865

9. Monocarboxylic acid amide amidohydrolase (rxn06522_c), EC 3.5.1.4
   Monocarboxylic acid amide + H2O <=> Carboxylic acid + NH3  (cytosol)
   Genes: spj:MGAS2096_Spy0777 or lagg:B0E33_10030 or vei:Veis_0353

10. Fructokinase (rxn33497_c), EC 2.7.1.1, 2.7.1.4
   ATP + D-Fructose <=> ADP + H+ + D-fructose-6-phosphate  (cytosol)
   Genes: spj:MGAS2096_Spy1564

11. Hydrogen Sulfide Nadp Oxidoreductase (rxn31408_c)
   H2S + 3 H2O + NADP <=> Sulfite + NADPH + 5 H+  (cytosol)
   Genes: rpc:RPC_0660 or ble:BleG1_0799

12. O3-Acetyl-L-serine acetate-lyase (adding hydrogen sulfide) (rxn33241_c), EC 2.5.1.47, 2.5.1.49
   H2S2O3 + O-Acetyl-L-serine + trdrd <=> Acetate + L-Cysteine + H+ + Sulfite + trdox  (cytosol)
   Genes: mbry:B1812_01580 or spj:MGAS2096_Spy1350

13. Acetate:citrate-(pro-3S)-lyase(thiol-form) ligase (AMP-forming) (rxn06694_c), EC 6.2.1.22
   Citrate (pro-3S)-lyase (thiol form) + ATP + Acetate <=> Citrate (pro-3S)-lyase (acetyl form) + PPi + AMP + H+  (cytosol)
   Genes: spj:MGAS2096_Spy0969

14. 2'-Deoxyribonucleoside Triphosphate:Oxydized-Thioredoxin 2'-Oxidoreductase (rxn06648_c), EC 1.17.4.2
   2'-Deoxyribonucleoside triphosphate + H2O + trdox <=> Ribonucleoside triphosphate + trdrd  (cytosol)
   Genes: cace:CACET_c36640

15. Acylphosphatase (rxn34191_c), EC 3.6.1.7
   1,3-Bisphospho-D-glycerate + H2O => 3-Phosphoglycerate + Phosphate + H+  (cytosol)
   Genes: spm:spyM18_0405

16. Nicotinate Nucleotide Pyrophosphate Phosphoribosyltransferase Carboxylating (rxn31437_c)
   3 Quinolinate + H+ + 5 PRPP => 13 CO + 6 PPi + 3 Nicotinate ribonucleotide  (cytosol)
   Genes: spyo:STAB901_01125

17. Purine-Nucleoside:Phosphate Ribosyltransferase (rxn01684_c), EC 2.4.2.1
   Purine + Ribose 1-phosphate => Nebularine + Phosphate  (cytosol)
   Genes: spj:MGAS2096_Spy0770 or spy:SPy_0894

18. ATP:N-acetyl-D-glucosamine 1-phosphotransferase (rxn15882_c), EC 2.7.1.162
   ATP + N-Acetyl-beta-D-glucosamine <=> 2-acetamido-2-deoxy-1-O-phosphonato-alpha-D-glucopyranose + ADP + H+  (cytosol)
   Genes: sgn:SGRA_0649 or cgrn:4412665_01849

19. Atp:L-Selenomethione S-Adenosyltransferase (rxn03264_c), EC 2.5.1.6
   Selenomethionine + H2O + ATP <=> Se-Adenosylselenomethionine + Phosphate + PPi + H+  (cytosol)
   Genes: spm:spyM18_1372 or spy:SPy_0538

20. Pled (rxn26310_c), EC 2.7.7.65
   2 GTP <=> cdiGMP + 2 PPi + 2 H+  (cytosol)
   Genes: mac:MA_2445 or pgo:FSB84_16470 or asoc:CB4_03438 or nam:NAMH_1049 or pfac:PFJ30894_00939 or brl:BZG35_07575

21. UDP-N-acetyl-D-glucosamine:protein-O-beta-N-acetyl-D-glucosaminyl transferase (rxn16520_c), EC 2.4.1.255
   [Protein]-L-serine + UDP-N-acetylglucosamine <=> [Protein]-3-O-(N-acetyl-D-glucosaminyl)-L-serine + UDP  (cytosol)
   Genes: boh:AKI39_10420

22. Cyanoglycoside glucohydrolase (rxn32425_c), EC 3.2.1.21
   Cyanoglycoside + H2O <=> Cyanohydrin + D-Glucose  (cytosol)
   Genes: spj:MGAS2096_Spy1333 or noa:BKM31_32915

23. B-Galactosidase (rxn29965_c), EC 3.2.1.108, 3.2.1.23
   Galactose + D-Glucose => LACT + H2O  (cytosol)
   Genes: spk:MGAS9429_Spy1298

24. Udp-Glucose:1,2-Diacyl-3-O-(Alpha-D-Glucopyranosyl)-Sn-Glycerol (1->2) Glucosyltransferase (rxn06869_c), EC 2.4.1.208
   1,2-Diacyl-3-O-(alpha-D-glucopyranosyl)-sn-glycerol + UDP-glucose <=> Glcalpha1->2Glcalpha1->3acyl2Gro + UDP  (cytosol)
   Genes: spj:MGAS2096_Spy0444 or abae:CL176_09770

25. 6-Phospho-Beta-D-Glucosyl-(1->4)-D-Glucose 6-Phosphoglucohydrolase (rxn15078_c), EC 3.2.1.86
   cellobiose 6-phoshate + H2O <=> beta-D-Glucose + beta-D-Glucose 6-phosphate  (cytosol)
   Genes: spj:MGAS2096_Spy1086 or spj:MGAS2096_Spy0489

26. CTP:tRNA cytidylyltransferase (rxn16221_c), EC 2.7.7.72
   tRNA with a 3' cytidine + CTP <=> tRNA with a 3' CC + PPi + H+  (cytosol)
   Genes: asac:ATHSA_1830 or spg:SpyM3_0587 or cni:Calni_0967 or jpo:G7058_11125

27. ATP:tRNA adenylyltransferase (rxn16223_c), EC 2.7.7.72
   tRNA with a 3' CC + ATP <=> tRNA with a 3' CCA end + PPi + H+  (cytosol)
   Genes: asac:ATHSA_1830 or spg:SpyM3_0587 or cni:Calni_0967 or jpo:G7058_11125

28. 3'(2'),5'-BISPHOSPHATE-NUCLEOTIDASE-RXN (rxn32810_c), EC 3.1.3.7
   H2O + Adenosine 3-5-bisphosphate => Phosphate + AMP  (cytosol)
   Genes: kst:KSMBR1_2007 or roc:HF520_08895 or dal:Dalk_2742 or spg:SpyM3_0470

29. [enzyme]-S-sulfanylcysteine:tRNA-uridine sulfurtransferase(ATP-hydrolysing) (rxn14132_c), EC 2.8.1.4
   tRNA uridine + C15812 + ATP <=> tRNA containing s2U + C15811 + PPi + AMP  (cytosol)
   Genes: stg:MGAS15252_1729

30. rxn03282 (rxn03282_c), EC 1.1.1.1
   5beta-Cholestane-3alpha,7alpha,26-triol + NAD <=> 3alpha,7alpha-Dihydroxy-5beta-cholestan-26-al + NADH + H+  (cytosol)
   Genes: std:SPPN_10495

31. 2-dehydro-L-idonate:NADP+ 5-oxidoreductase (rxn15833_c), EC 1.1.1.274
   2-Dehydro-D-galactonate + NADP <=> 2,5-diketo-D-gluconate + NADPH + H+  (cytosol)
   Genes: shy:SHJG_0670

32. 4-(phosphonooxy)threonine:NAD oxidoreductase (rxn11663_c), EC 1.1.1.262
   NAD + 4-(Phosphonooxy)-threonine => NADH + CO2 + 3-Amino-2-oxopropyl phosphate  (cytosol)
   Genes: rhj:HZY79_12550

33. tRNA-guanine:queuine tRNA-ribosyltransferase (rxn06485_c), EC 2.4.2.29
   Base Q + tRNA guanine <=> tRNA queuine + Guanine  (cytosol)
   Genes: spm:spyM18_0189 or psf:PSE_3210

34. glutathione-disulfide reductase (rxn34789_c), EC 1.8.1.7
   NADH + H+ + Oxidized glutathione <=> NAD + 2 GSH  (cytosol)
   Genes: spj:MGAS2096_Spy0692

35. Biomass Reaction (biomass_GmPos)
   0.4 Protein biosynthesis + 0.15 RNA transcription + 0.05 DNA replication + 0.05 Lipid + 0.2 Cell Wall polymer + 0.2 Cofactor Pool + 20 H2O + 20 ATP => Biomass + 20 ADP + 20 Phosphate  (cytosol)

36. Hydrogen selenide:NADP+ oxidoreductase (rxn06418_c), EC 1.8.1.2
   3 H2O + 3 NADPH + Selenide => 3 NADP + 10 H+ + Selenite  (cytosol)

37. Acetyl-Coa Carboxylase (Biotin-Dependent) (rxn34705_c), EC 6.4.1.2
   Carboxybiotin-carboxyl-carrier protein + Acetyl-CoA <=> Holo-[carboxylase] + Malonyl-CoA  (cytosol)
   Genes: spj:MGAS2096_Spy1511 or spy:SPy_1744

38. biotin carboxylase (rxn34708_c), EC 6.3.4.14
   ATP + H2CO3 + Holo-[carboxylase] <=> ADP + Phosphate + H+ + Carboxybiotin-carboxyl-carrier protein  (cytosol)
   Genes: spm:spyM18_1817

Genes: fer:FNB15_04195, bvl:BF3285c1_0489, gur:Gura_3828, rpe:RPE_1761, rpd:RPD_1153, spg:SpyM3_0664, ful:C4N20_15065, mfe:Mefer_0878, eav:EH197_13965, spj:MGAS2096_Spy1883, sph:MGAS10270_Spy0450, sst:SSUST3_0748, cdj:BFC22_03470, strn:SNAG_0077, aoe:Clos_2439, stk:STP_1257, roc:HF520_02550, ciu:G4D55_17695, aur:HMPREF9243_1865, spj:MGAS2096_Spy0777, lagg:B0E33_10030, vei:Veis_0353, spj:MGAS2096_Spy1564, rpc:RPC_0660, ble:BleG1_0799, spz:M5005_Spy0752, spm:spyM18_1009, spj:MGAS2096_Spy1511, spy:SPy_1744, mbry:B1812_01580, spj:MGAS2096_Spy1350, spm:spyM18_0405, spm:spyM18_1817, spyo:STAB901_01125, spj:MGAS2096_Spy0770, spy:SPy_0894, sgn:SGRA_0649, cgrn:4412665_01849, spm:spyM18_1372, spy:SPy_0538, mac:MA_2445, pgo:FSB84_16470, asoc:CB4_03438, nam:NAMH_1049, pfac:PFJ30894_00939, brl:BZG35_07575, boh:AKI39_10420, spj:MGAS2096_Spy1333, noa:BKM31_32915, spj:MGAS2096_Spy0444, abae:CL176_09770, spj:MGAS2096_Spy1086, spj:MGAS2096_Spy0489, asac:ATHSA_1830, spg:SpyM3_0587, cni:Calni_0967, jpo:G7058_11125, kst:KSMBR1_2007, roc:HF520_08895, dal:Dalk_2742, spg:SpyM3_0470, stg:MGAS15252_1729, cace:CACET_c36640, std:SPPN_10495, spj:MGAS2096_Spy0969, phm:PSMK_10410, spk:MGAS9429_Spy1298, shy:SHJG_0670, rhj:HZY79_12550, spm:spyM18_0189, psf:PSE_3210, spj:MGAS2096_Spy0692